A KEGG organism pathway
Organism: Arcobacter aquimarinus (Prokaryotes > Bacteria > Campylobacterota > Arcobacter) (part 5 of 6)
Derived from the reference map by orthology, which does not show that the pathway is active here.

Further reactions:
3,4-Dihydroxy-L-phenylalanine <=> 4,5-seco-Dopa. 3,4-Dihydroxy-L-phenylalanine + Oxygen <=> 4,5-seco-Dopa (R08836, EC 1.13.11.-). Catalysed by 4,5-DOPA dioxygenase extradiol: AAQM_0107.
Coproporphyrin III <=> Fe-coproporphyrin III. Fe-coproporphyrin III + 2 H+ <=> Coproporphyrin III + Fe2+ (R11329, EC 4.99.1.9). Catalysed by protoporphyrin/coproporphyrin ferrochelatase: hemH1, hemH2.
L-Leucine <=> 4-Methyl-2-oxopentanoate. L-Leucine + 2-Oxoglutarate <=> 4-Methyl-2-oxopentanoate + L-Glutamate (R01090, EC 2.6.1.42). Catalysed by branched-chain amino acid aminotransferase: ilvE.
D-Mannose 6-phosphate <=> D-Mannose 1-phosphate (R01818, EC 5.4.2.8). Catalysed by phosphomannomutase / phosphoglucomutase: AAQM_0856, AAQM_1928.
Oxaloacetate <=> L-Aspartate. L-Aspartate + 2-Oxoglutarate <=> Oxaloacetate + L-Glutamate (R00355, EC 2.6.1.1). Catalysed by aspartate aminotransferase: aspB.
Anthraniloyl-CoA <=> 2-Methylquinolin-4-ol. Anthraniloyl-CoA + 2 Malonyl-CoA <=> 2-Methylquinolin-4-ol + 3 CO2 + 3 CoA (R12049, EC 2.3.1.-). Catalysed by acyl carrier protein: acpP1 (AAQM_0194), acpP2 (AAQM_0207), acpP3 (AAQM_2223).
Indoleglycerol phosphate <=> Indole. Indoleglycerol phosphate <=> Indole + D-Glyceraldehyde 3-phosphate (R02340, EC 4.2.1.20). Catalysed by tryptophan synthase alpha chain: trpA; tryptophan synthase beta chain: trpB2, trpB1.
Acetate <=> Acetyl-CoA. ATP + Acetate + CoA <=> AMP + Diphosphate + Acetyl-CoA (R00235, EC 6.2.1.1). Catalysed by acetyl-CoA synthetase: AAQM_2071.
2-Aminomuconate semialdehyde <=> 2-Aminomuconate. 2-Aminomuconate semialdehyde + NAD+ + H2O <=> 2-Aminomuconate + H+ + NADH (R03889, EC 1.2.1.32). Catalysed by aminomuconate-semialdehyde/2-hydroxymuconate-6-semialdehyde dehydrogenase: dmpC.
UDP-N-acetyl-alpha-D-glucosamine <=> UDP-2-acetamido-4-dehydro-2,6-dideoxyglucose. UDP-N-acetyl-alpha-D-glucosamine <=> UDP-2-acetamido-4-dehydro-2,6-dideoxyglucose + H2O (R10266, EC 4.2.1.135). Catalysed by UDP-N-acetylglucosamine 4,6-dehydratase: AAQM_2011.
L-Histidine <=> Urocanate. L-Histidine <=> Urocanate + Ammonia (R01168, EC 4.3.1.3). Catalysed by histidine ammonia-lyase: AAQM_0202.
L-Threonine <=> 2-Oxobutanoate. L-Threonine <=> 2-Oxobutanoate + Ammonia (R00996, EC 4.3.1.19). Catalysed by threonine dehydratase: ilvA (AAQM_2206).
S-Adenosyl-L-homocysteine <=> S-Ribosyl-L-homocysteine. S-Adenosyl-L-homocysteine + H2O <=> S-Ribosyl-L-homocysteine + Adenine (R00194, EC 3.2.2.9). Catalysed by adenosylhomocysteine/aminodeoxyfutalosine nucleosidase: pfs.
S-Ribosyl-L-homocysteine <=> L-Homocysteine. S-Ribosyl-L-homocysteine <=> (S)-4,5-Dihydroxypentane-2,3-dione + L-Homocysteine (R01291, EC 4.4.1.21). Catalysed by S-ribosylhomocysteine lyase: luxS (AAQM_0141).
7,8-Dihydroneopterin 3'-triphosphate <=> 6-Pyruvoyltetrahydropterin. 7,8-Dihydroneopterin 3'-triphosphate <=> 6-Pyruvoyltetrahydropterin + Triphosphate (R04286, EC 4.2.3.12). Catalysed by 6-pyruvoyltetrahydropterin/6-carboxytetrahydropterin synthase: AAQM_0756, queD.
6-Amino-6-deoxyfutalosine <=> Futalosine. 6-Amino-6-deoxyfutalosine + H2O <=> Futalosine + Ammonia (R10695, EC 3.5.4.40). Catalysed by aminodeoxyfutalosine deaminase: AAQM_0538.
Ammonia <=> L-Glutamine. ATP + L-Glutamate + Ammonia <=> ADP + Orthophosphate + L-Glutamine (R00253, EC 6.3.1.2). Catalysed by glutamine synthetase: glnA (AAQM_2166).
(2R)-3-Sulfolactate <=> 3-Sulfopyruvate. (2R)-3-Sulfolactate + NAD+ <=> 3-Sulfopyruvate + NADH + H+ (R07136, EC 1.1.1.37). Catalysed by malate dehydrogenase: mdh.
O-Phospho-L-homoserine <=> L-Threonine. O-Phospho-L-homoserine + H2O <=> L-Threonine + Orthophosphate (R01466, EC 4.2.3.1). Catalysed by threonine synthase: thrC (AAQM_2211).
1-Dephospho-KDO2-lipid A <=> 1-PEtN-KDO2-lipid A. Phosphatidylethanolamine + 1-Dephospho-KDO2-lipid A <=> Diacylglycerol + 1-PEtN-KDO2-lipid A (R12202, EC 2.7.8.43). Catalysed by lipid A ethanolaminephosphotransferase: AAQM_2528.
4'-Dephosphorylated 1-PEtN-KDO-lipid A <=> H. pylori KDO-lipid A. 4'-Dephosphorylated 1-PEtN-KDO-lipid A + H2O <=> H. pylori KDO-lipid A + (R)-3-(Tetradecanoyloxy)hexadecanoic acid (R12204, EC 3.1.1.-). Catalysed by lipid A 3-O-deacylase: AAQM_0913.
L-Serine <=> Pyruvate. L-Serine <=> Pyruvate + Ammonia (R00220, EC 4.3.1.19). Catalysed by threonine dehydratase: ilvA.
8-Amino-7-(carboxyamino)nonanoate <=> Dethiobiotin. 8-Amino-7-(carboxyamino)nonanoate + ATP <=> Dethiobiotin + ADP + Orthophosphate (R12934, EC 6.3.3.3). Catalysed by dethiobiotin synthetase: bioD.
1D-myo-Inositol 3-phosphate <=> myo-Inositol. 1D-myo-Inositol 3-phosphate + H2O <=> myo-Inositol + Orthophosphate (R01187, EC 3.1.3.25). Catalysed by myo-inositol-1(or 4)-monophosphatase: suhB (AAQM_0506), AAQM_1995.
(S)-Malate <=> Pyruvate + CO2. (S)-Malate + NADP+ <=> Pyruvate + CO2 + NADPH + H+ (R00216, EC 1.1.1.40). Catalysed by malate dehydrogenase (oxaloacetate-decarboxylating)(NADP+): maeA (AAQM_1321).
UDP-alpha-D-galactose <=> UDP-glucose. UDP-glucose <=> UDP-alpha-D-galactose (R00291, EC 5.1.3.2). Catalysed by UDP-glucose 4-epimerase: AAQM_2018.
1-Acyl-sn-glycerol 3-phosphate <=> Phosphatidate. Phosphatidate + CoA <=> 1-Acyl-sn-glycerol 3-phosphate + Acyl-CoA (R02241, EC 2.3.1.51). Catalysed by 1-acyl-sn-glycerol-3-phosphate acyltransferase: plsC (AAQM_2293).
(S)-1-Pyrroline-5-carboxylate <=> L-Proline. L-Proline + NAD+ <=> (S)-1-Pyrroline-5-carboxylate + NADH + H+ (R01248, EC 1.5.1.2). Catalysed by pyrroline-5-carboxylate reductase: proC.
4-Amino-5-hydroxymethyl-2-methylpyrimidine diphosphate + 4-Methyl-5-(2-phosphooxyethyl)thiazole <=> Thiamin monophosphate. 4-Amino-5-hydroxymethyl-2-methylpyrimidine diphosphate + 4-Methyl-5-(2-phosphooxyethyl)thiazole <=> Diphosphate + Thiamin monophosphate (R03223, EC 2.5.1.3). Catalysed by thiamine-phosphate pyrophosphorylase: thiE, AAQM_2208.
Sedoheptulose 7-phosphate <=> D-glycero-alpha-D-manno-Heptose 7-phosphate (R09769, EC 5.3.1.28). Catalysed by D-sedoheptulose 7-phosphate isomerase: gmhA.
UDP-N-acetyl-D-galactosamine <=> UDP-N-acetyl-D-galactosaminuronic acid. UDP-N-acetyl-D-galactosamine + 2 NAD+ + H2O <=> UDP-N-acetyl-D-galactosaminuronic acid + 2 NADH + 2 H+ (R06894, EC 1.1.1.-). Catalysed by UDP-N-acetyl-D-glucosamine/UDP-N-acetyl-D-galactosamine dehydrogenase: AAQM_2035.
Prephenate <=> Phenylpyruvate. Prephenate <=> Phenylpyruvate + H2O + CO2 (R01373, EC 4.2.1.51). Catalysed by chorismate mutase / prephenate dehydratase: AAQM_0990, pheA.
Phenylpyruvate <=> L-Phenylalanine. L-Phenylalanine + 2-Oxoglutarate <=> Phenylpyruvate + L-Glutamate (R00694, EC 2.6.1.1, 2.6.1.9). Catalysed by aspartate aminotransferase: aspB; histidinol-phosphate aminotransferase: hisC.
L-Arogenate <=> L-Phenylalanine. L-Arogenate <=> L-Phenylalanine + H2O + CO2 (R00691, EC 4.2.1.51). Catalysed by chorismate mutase / prephenate dehydratase: AAQM_0990, pheA.
D-Glucose 1-phosphate <=> D-Glucose 6-phosphate (R08639, EC 5.4.2.2). Catalysed by phosphomannomutase / phosphoglucomutase: AAQM_0856, AAQM_1928.
Thiosulfate <=> Tetrathionate. 2 Thiosulfate + 2 Ferricytochrome c <=> Tetrathionate + 2 Ferrocytochrome c (R00029, EC 1.8.2.2). Catalysed by thiosulfate dehydrogenase: AAQM_0931.
Hexadecanoic acid <=> Palmitoyl-CoA. ATP + Hexadecanoic acid + CoA <=> AMP + Palmitoyl-CoA + Diphosphate (R01280, EC 6.2.1.3). Catalysed by long-chain-fatty-acid---CoA ligase: fadD (AAQM_1650).
Ubiquinone + NADH + H+ => Ubiquinol + NAD+. Ubiquinone + NADH + H+ + 4 H+ <=> Ubiquinol + NAD+ + 4 H+ (R11945, EC 7.1.1.2). Catalysed by NADH-quinone oxidoreductase subunit A: nuoA (AAQM_0384), nuoA2 (AAQM_2409); NADH-quinone oxidoreductase subunit B: nuoB (AAQM_0383), nuoB2 (AAQM_2408); NADH-quinone oxidoreductase subunit C: nuoC2 (AAQM_2407); NADH-quinone oxidoreductase subunit D: nuoD2 (AAQM_2406); NADH-quinone oxidoreductase subunit E: nuoE (AAQM_0381), nuoE2 (AAQM_2405); NADH-quinone oxidoreductase subunit F: nuoF (AAQM_0380), AAQM_2404; NADH-quinone oxidoreductase subunit G: nuoG (AAQM_0378), nuoG2 (AAQM_2403); NADH-quinone oxidoreductase subunit H: nuoH (AAQM_0377), nuoH2 (AAQM_2402); NADH-quinone oxidoreductase subunit I: nuoI (AAQM_0376), nuoI2 (AAQM_2401); NADH-quinone oxidoreductase subunit J: nuoJ (AAQM_0375), nuoJ2 (AAQM_2400); NADH-quinone oxidoreductase subunit K: nuoK (AAQM_0374), nuoK2 (AAQM_2399); NADH-quinone oxidoreductase subunit L: nuoL (AAQM_0373), nuoL2 (AAQM_2398); NADH-quinone oxidoreductase subunit M: nuoM (AAQM_0372), nuoM2 (AAQM_2397); NADH-quinone oxidoreductase subunit N: nuoN (AAQM_0371), nuoN2 (AAQM_2396); NADH-quinone oxidoreductase subunit C/D: nuoCD (AAQM_0382).
D-Ribose 5-phosphate <=> 5-Phospho-alpha-D-ribose 1-diphosphate. ATP + D-Ribose 5-phosphate <=> AMP + 5-Phospho-alpha-D-ribose 1-diphosphate (R01049, EC 2.7.6.1). Catalysed by ribose-phosphate pyrophosphokinase: prs (AAQM_0531).
Thiosulfate <=> Sulfate. Thiosulfate + 5 H2O + 8 Ferricytochrome c <=> 2 Sulfate + 8 Ferrocytochrome c + 10 H+ (R10151). Catalysed by L-cysteine S-thiosulfotransferase: soxA (AAQM_0617); L-cysteine S-thiosulfotransferase: soxX (AAQM_0614); S-sulfosulfanyl-L-cysteine sulfohydrolase: soxB (AAQM_0619); sulfane dehydrogenase subunit SoxC: soxC (AAQM_0612); sulfur-oxidizing protein SoxY: soxY (AAQM_0615); sulfur-oxidizing protein SoxZ: soxZ (AAQM_0616); S-disulfanyl-L-cysteine oxidoreductase SoxD: soxD (AAQM_0613).
Hydrogen sulfide <=> Sulfur. Hydrogen sulfide + 2 Ferricytochrome c <=> Sulfur + 2 Ferrocytochrome c + 2 H+ (R09499, EC 1.8.2.3). Catalysed by sulfide dehydrogenase [flavocytochrome c] flavoprotein chain: AAQM_1701; cytochrome subunit of sulfide dehydrogenase: AAQM_1700.
Malonyl-[acyl-carrier protein] + Hexadecanoyl-[acp] <=> 3-Oxostearoyl-[acp]. Hexadecanoyl-[acp] + Malonyl-[acyl-carrier protein] <=> 3-Oxostearoyl-[acp] + Acyl-carrier protein + CO2 (R07762, EC 2.3.1.179, 2.3.1.41). Catalysed by 3-oxoacyl-[acyl-carrier-protein] synthase I: AAQM_0208; 3-oxoacyl-[acyl-carrier-protein] synthase II: AAQM_0193, fabF.
3-Oxostearoyl-[acp] <=> (3R)-3-Hydroxyoctadecanoyl-[acyl-carrier protein]. 3-Oxostearoyl-[acp] + NADPH + H+ <=> (3R)-3-Hydroxyoctadecanoyl-[acyl-carrier protein] + NADP+ (R07763, EC 1.1.1.100). Catalysed by 3-oxoacyl-[acyl-carrier protein] reductase: AAQM_0201, fabG.
(3R)-3-Hydroxyoctadecanoyl-[acyl-carrier protein] <=> (2E)-Octadecenoyl-[acp]. (3R)-3-Hydroxyoctadecanoyl-[acyl-carrier protein] <=> (2E)-Octadecenoyl-[acp] + H2O (R07764, EC 2.3.1.-, 4.2.1.-). Catalysed by 3-hydroxyacyl-[acyl-carrier-protein] dehydratase: AAQM_0205, fabZ.
(2E)-Octadecenoyl-[acp] <=> Octadecanoyl-[acyl-carrier protein]. (2E)-Octadecenoyl-[acp] + NADH + H+ <=> Octadecanoyl-[acyl-carrier protein] + NAD+ (R07765, EC 1.3.1.9). Catalysed by enoyl-[acyl-carrier protein] reductase I: fabI.
CoA <=> Acyl-carrier protein. CoA + Apo-[acyl-carrier protein] <=> Adenosine 3',5'-bisphosphate + Acyl-carrier protein (R01625, EC 2.7.8.7). Catalysed by holo-[acyl-carrier protein] synthase: acpS (AAQM_0285).
Acyl-carrier protein <=> Pantetheine 4'-phosphate. Acyl-carrier protein + H2O <=> Pantetheine 4'-phosphate + Apo-[acyl-carrier protein] (R01623, EC 3.1.4.14). Catalysed by acyl carrier protein phosphodiesterase: AAQM_1343.
(S)-3-Hydroxybutanoyl-CoA <=> (R)-3-Hydroxybutanoyl-CoA (R03276, EC 5.1.2.3). Catalysed by 3-hydroxyacyl-CoA dehydrogenase / enoyl-CoA hydratase / 3-hydroxybutyryl-CoA epimerase: fadJ.
Propanoyl-CoA <=> Propanoyl phosphate. Propanoyl-CoA + Orthophosphate <=> Propanoyl phosphate + CoA (R00921, EC 2.3.1.8). Catalysed by phosphate acetyltransferase: pta.
Propanoyl-CoA <=> 2-Methylacetoacetyl-CoA. Propanoyl-CoA + Acetyl-CoA <=> CoA + 2-Methylacetoacetyl-CoA (R00927, EC 2.3.1.16). Catalysed by acetyl-CoA acyltransferase: fadI.
Fumarate <=> L-Aspartate. L-Aspartate <=> Fumarate + Ammonia (R00490, EC 4.3.1.1). Catalysed by aspartate ammonia-lyase: aspA (AAQM_0700).
L-Glutamate <=> L-Glutamine. L-Glutamine + H2O <=> L-Glutamate + Ammonia (R00256, EC 3.5.1.2, 6.3.5.5). Catalysed by glutaminase: glsA (AAQM_2539); carbamoyl-phosphate synthase large subunit: carB; carbamoyl-phosphate synthase small subunit: carA; phosphoribosylformylglycinamidine synthase subunit PurQ / glutaminase: purQ.
2-Oxoglutaramate <=> 2-Oxoglutarate. 2-Oxoglutaramate + H2O <=> 2-Oxoglutarate + Ammonia (R00269, EC 3.5.1.3). Catalysed by omega-amidase: AAQM_1929.
L-Glutamate <=> D-Glutamate (R00260, EC 5.1.1.3). Catalysed by glutamate racemase: murI (AAQM_0343).
2-Oxoglutarate <=> L-Glutamate. 2 L-Glutamate + NADP+ <=> L-Glutamine + 2-Oxoglutarate + NADPH + H+ (R00114, EC 1.4.1.13). Catalysed by glutamate synthase (NADPH) large chain: gltB; glutamate synthase (NADPH) small chain: AAQM_0022, gltD.
2-Oxoglutarate <=> L-Glutamate. L-Glutamate + NAD+ + H2O <=> 2-Oxoglutarate + Ammonia + NADH + H+ (R00243, EC 1.4.1.2). Catalysed by glutamate dehydrogenase: gdh2 (AAQM_0716).
(4R)-4-Hydroxy-2-oxoglutarate <=> L-erythro-4-Hydroxyglutamate. L-erythro-4-Hydroxyglutamate + 2-Oxoglutarate <=> (4R)-4-Hydroxy-2-oxoglutarate + L-Glutamate (R05052, EC 2.6.1.1). Catalysed by aspartate aminotransferase: aspB.
Glyoxylate <=> Glycolate. Glycolate + Acceptor <=> Glyoxylate + Reduced acceptor (R00476, EC 1.1.99.14). Catalysed by glycolate dehydrogenase FAD-linked subunit: AAQM_2056; glycolate dehydrogenase iron-sulfur subunit: AAQM_1468.
Ammonia <=> Hydroxylamine. Ammonia + NAD+ + H2O <=> Hydroxylamine + NADH + H+ (R00143, EC 1.7.99.1). Catalysed by hydroxylamine reductase: AAQM_0020.
Acetate <=> Acetyl adenylate. ATP + Acetate <=> Diphosphate + Acetyl adenylate (R00316, EC 6.2.1.1). Catalysed by acetyl-CoA synthetase: AAQM_2071.
Acetyl adenylate <=> Acetyl-CoA. Acetyl adenylate + CoA <=> AMP + Acetyl-CoA (R00236, EC 6.2.1.1). Catalysed by acetyl-CoA synthetase: AAQM_2071.
Acetaldehyde <=> Acetate. Acetaldehyde + NADP+ + H2O <=> Acetate + NADPH + H+ (R00711, EC 1.2.1.-). Catalysed by aldehyde dehydrogenase: aldB (AAQM_0438).
Pyruvate <=> (R)-Lactate. (R)-Lactate + Acceptor <=> Pyruvate + Reduced acceptor (R00297, EC 1.1.99.6). Catalysed by D-lactate dehydrogenase: AAQM_0030.
Pyruvate <=> L-Cysteine. L-Cysteine + H2O <=> Hydrogen sulfide + Pyruvate + Ammonia (R00782, EC 4.4.1.13). Catalysed by cysteine-S-conjugate beta-lyase: metC; cysteine-S-conjugate beta-lyase: AAQM_0385.
L-Cystine <=> Thiocysteine. L-Cystine + H2O <=> Pyruvate + Ammonia + Thiocysteine (R02408, EC 4.4.1.13). Catalysed by cysteine-S-conjugate beta-lyase: metC; cysteine-S-conjugate beta-lyase: AAQM_0385.
L-Cysteate <=> 3-Sulfopyruvate. L-Cysteate + 2-Oxoglutarate <=> 3-Sulfopyruvate + L-Glutamate (R02433, EC 2.6.1.1). Catalysed by aspartate aminotransferase: aspB.
D-Alanine <=> D-Alanyl-D-alanine. ATP + 2 D-Alanine <=> ADP + Orthophosphate + D-Alanyl-D-alanine (R01150, EC 6.3.2.4). Catalysed by D-alanine-D-alanine ligase: ddlA (AAQM_0787).
3-Sulfinylpyruvate <=> 3-Sulfino-L-alanine. 3-Sulfino-L-alanine + 2-Oxoglutarate <=> 3-Sulfinylpyruvate + L-Glutamate (R02619, EC 2.6.1.1). Catalysed by aspartate aminotransferase: aspB.
L-Cysteine + [Enzyme]-cysteine <=> [Enzyme]-S-sulfanylcysteine. [Enzyme]-cysteine + L-Cysteine <=> [Enzyme]-S-sulfanylcysteine + L-Alanine (R07460, EC 2.8.1.7). Catalysed by cysteine desulfurase: iscS (AAQM_1810).
Mercaptopyruvate <=> L-Cysteine. L-Cysteine + 2-Oxoglutarate <=> Mercaptopyruvate + Glutamate (R00896, EC 2.6.1.1). Catalysed by aspartate aminotransferase: aspB.
Methylglyoxal <=> Hydroxyacetone. Methylglyoxal + NADPH + H+ <=> Hydroxyacetone + NADP+ (R02528, EC 1.1.1.-). Catalysed by NADP-dependent alcohol dehydrogenase: AAQM_0135.
Phosphoenolpyruvate <=> Pyruvate. Nucleoside triphosphate + Pyruvate <=> NDP + Phosphoenolpyruvate (R02320, EC 2.7.1.40). Catalysed by pyruvate kinase: pykF.
Oxaloacetate <=> L-Aspartate. L-Aspartate + H2O + Oxygen <=> Oxaloacetate + Ammonia + Hydrogen peroxide (R00357, EC 1.4.3.16). Catalysed by L-aspartate oxidase: nadB.
Oxaloacetate <=> Pyruvate. Oxaloacetate + 2 Sodium cation <=> Pyruvate + CO2 + 2 Sodium cation (R12212, EC 7.2.4.2). Catalysed by oxaloacetate decarboxylase (Na+ extruding) subunit gamma: oadG1 (AAQM_0232), oadG2 (AAQM_1289); carboxybiotin decarboxylase: oadB1 (AAQM_0230), oadB2 (AAQM_1291).
L-Threonine O-3-phosphate <=> D-1-Aminopropan-2-ol O-phosphate. L-Threonine O-3-phosphate <=> D-1-Aminopropan-2-ol O-phosphate + CO2 (R06530, EC 4.1.1.81). Catalysed by threonine-phosphate decarboxylase: cobD (AAQM_2331).
D-Glutamate <=> D-Glutamine. D-Glutamine + H2O <=> D-Glutamate + Ammonia (R01579, EC 3.5.1.2). Catalysed by glutaminase: glsA; phosphoribosylformylglycinamidine synthase subunit PurQ / glutaminase: purQ.
2-Hydroxy-2,4-pentadienoate <=> 2-Hydroxy-6-oxoocta-2,4,7-trienoate. 2-Hydroxy-6-oxoocta-2,4,7-trienoate + H2O <=> 2-Hydroxy-2,4-pentadienoate + Acrylic acid (R05362, EC 3.7.1.9). Catalysed by 2-hydroxymuconate-semialdehyde hydrolase: bphD.
2-Hydroxy-6-oxoocta-2,4,7-trienoate <=> 3-Vinylcatechol. 3-Vinylcatechol + Oxygen <=> 2-Hydroxy-6-oxoocta-2,4,7-trienoate (R05404, EC 1.13.11.2). Catalysed by catechol 2,3-dioxygenase: dmpB.
2-Methylprop-2-enoyl-CoA <=> (S)-3-Hydroxyisobutyryl-CoA. 2-Methylprop-2-enoyl-CoA + H2O <=> (S)-3-Hydroxyisobutyryl-CoA (R04224, EC 4.2.1.17). Catalysed by 3-hydroxyacyl-CoA dehydrogenase / enoyl-CoA hydratase / 3-hydroxybutyryl-CoA epimerase: fadJ.
(S)-3-Hydroxyisobutyrate <=> (S)-Methylmalonate semialdehyde. (S)-3-Hydroxyisobutyrate + NAD+ <=> (S)-Methylmalonate semialdehyde + NADH + H+ (R05066, EC 1.1.1.31). Catalysed by 3-hydroxyisobutyrate dehydrogenase: AAQM_0246.
(9Z,12Z,15Z)-Octadecatrienoic acid <=> Phosphatidylcholine. Phosphatidylcholine + H2O <=> 1-Acyl-sn-glycero-3-phosphocholine + (9Z,12Z,15Z)-Octadecatrienoic acid (R07859, EC 3.1.1.4). Catalysed by phospholipase A1/A2: pldA (AAQM_0880).
(9Z,12Z,15Z)-Octadecatrienoic acid <=> Phosphatidylcholine. Phosphatidylcholine + H2O <=> 2-Acyl-sn-glycero-3-phosphocholine + (9Z,12Z,15Z)-Octadecatrienoic acid (R07860, EC 3.1.1.32). Catalysed by phospholipase A1/A2: pldA.
D-Phenylalanine <=> Phenylpyruvate. D-Phenylalanine + H2O + Quinone <=> Phenylpyruvate + Ammonia + Hydroquinone (R01374, EC 1.4.5.1). Catalysed by D-amino-acid dehydrogenase: AAQM_0792.
L-Phenylalanine <=> 2-Phenylacetamide. L-Phenylalanine + Oxygen <=> 2-Phenylacetamide + CO2 (R00698, EC 1.11.1.21). Catalysed by catalase-peroxidase: AAQM_0735.
4-Coumaryl alcohol <=> p-Hydroxyphenyl lignin (R04007, EC 1.11.1.21). Catalysed by catalase-peroxidase: AAQM_0735.
Coniferyl alcohol <=> Guaiacyl lignin (R02596, EC 1.11.1.21). Catalysed by catalase-peroxidase: AAQM_0735.
Sinapyl alcohol <=> Syringyl lignin (R03919, EC 1.11.1.21). Catalysed by catalase-peroxidase: AAQM_0735.
GTP <=> Guanosine 3'-diphosphate 5'-triphosphate. ATP + GTP <=> AMP + Guanosine 3'-diphosphate 5'-triphosphate (R00429, EC 2.7.6.5). Catalysed by GTP diphosphokinase / guanosine-3',5'-bis(diphosphate) 3'-diphosphatase: spoT (AAQM_1776).
Guanosine 3'-diphosphate 5'-triphosphate <=> Guanosine 3',5'-bis(diphosphate). Guanosine 3'-diphosphate 5'-triphosphate + H2O <=> Guanosine 3',5'-bis(diphosphate) + Orthophosphate (R03409, EC 3.6.1.11, 3.6.1.40). Catalysed by exopolyphosphatase / guanosine-5'-triphosphate,3'-diphosphate pyrophosphatase: AAQM_1223, gppA (AAQM_1993).
Guanosine 3',5'-bis(diphosphate) <=> GDP. Guanosine 3',5'-bis(diphosphate) + H2O <=> GDP + Diphosphate (R00336, EC 3.1.7.2). Catalysed by GTP diphosphokinase / guanosine-3',5'-bis(diphosphate) 3'-diphosphatase: spoT; guanosine-3',5'-bis(diphosphate) 3'-pyrophosphohydrolase: AAQM_0884.
GDP <=> GTP. GTP + Pyruvate <=> GDP + Phosphoenolpyruvate (R00430, EC 2.7.1.40). Catalysed by pyruvate kinase: pykF.
3',5'-Cyclic GMP <=> GMP. 3',5'-Cyclic GMP + H2O <=> GMP (R01234, EC 3.1.4.17). Catalysed by 3',5'-cyclic-nucleotide phosphodiesterase: AAQM_0426.
Guanine <=> GMP. GMP + Diphosphate <=> Guanine + 5-Phospho-alpha-D-ribose 1-diphosphate (R01229, EC 2.4.2.22). Catalysed by xanthine phosphoribosyltransferase: AAQM_0869.
Xanthine <=> Xanthosine 5'-phosphate. Xanthosine 5'-phosphate + Diphosphate <=> Xanthine + 5-Phospho-alpha-D-ribose 1-diphosphate (R02142, EC 2.4.2.22). Catalysed by xanthine phosphoribosyltransferase: AAQM_0869.
Xanthosine 5'-phosphate <=> Xanthosine. Xanthosine 5'-phosphate + H2O <=> Xanthosine + Orthophosphate (R02719, EC 3.1.3.5). Catalysed by 5'/3'-nucleotidase: umpG.
Xanthosine <=> Xanthine. Xanthosine + Orthophosphate <=> Xanthine + alpha-D-Ribose 1-phosphate (R02297, EC 2.4.2.1). Catalysed by purine/pyrimidine-nucleoside phosphorylase: AAQM_0863, AAQM_1582.
dGTP <=> dGMP. dGTP + H2O <=> dGMP + Diphosphate (R01855, EC 3.6.1.-). Catalysed by XTP/dITP diphosphohydrolase: AAQM_1844.
dGTP <=> Deoxyguanosine. dGTP + H2O <=> Deoxyguanosine + Triphosphate (R01856, EC 3.1.5.1). Catalysed by dGTPase: dgt (AAQM_1195).
Deoxyguanosine <=> dGMP. dGMP + H2O <=> Deoxyguanosine + Orthophosphate (R01968, EC 3.1.3.5). Catalysed by 5'/3'-nucleotidase: umpG.
GTP <=> dGTP. GTP + Formate <=> dGTP + CO2 + H2O (R11633, EC 1.1.98.6). Catalysed by ribonucleoside-triphosphate reductase (formate): nrdD2 (AAQM_1396).
Tetrahydrofolate <=> 10-Formyltetrahydrofolate. 10-Formyltetrahydrofolate + H2O <=> Formate + Tetrahydrofolate (R00944, EC 3.5.1.10). Catalysed by formyltetrahydrofolate deformylase: purU (AAQM_1320).
Folinic acid <=> 5,10-Methenyltetrahydrofolate. ATP + Folinic acid + H+ <=> ADP + Orthophosphate + 5,10-Methenyltetrahydrofolate (R02301, EC 6.3.3.2). Catalysed by 5-formyltetrahydrofolate cyclo-ligase: fau (AAQM_0923).
Tetrahydrofolate <=> 10-Formyltetrahydrofolate. L-Methionyl-tRNA + 10-Formyltetrahydrofolate <=> Tetrahydrofolate + N-Formylmethionyl-tRNA (R03940, EC 2.1.2.9). Catalysed by methionyl-tRNA formyltransferase: fmt (AAQM_0675), AAQM_2372.
Tetrahydrofolate <=> 5,10-Methenyltetrahydrofolate. 5'-Phosphoribosylglycinamide + 5,10-Methenyltetrahydrofolate + H2O <=> 5'-Phosphoribosyl-N-formylglycinamide + Tetrahydrofolate (R04326, EC 2.1.2.2). Catalysed by phosphoribosylglycinamide formyltransferase 1: purN.
L-Methionine <=> Methanethiol. O-Acetyl-L-homoserine + Methanethiol <=> L-Methionine + Acetate (R00651, EC 2.5.1.49). Catalysed by O-acetylhomoserine (thiol)-lyase: metY (AAQM_2499).
Adenylyl sulfate <=> P1,P4-Bis(5'-adenosyl)tetraphosphate. Adenylyl sulfate + ATP <=> Sulfate + P1,P4-Bis(5'-adenosyl)tetraphosphate (R01618, EC 2.7.7.53). Catalysed by ATP adenylyltransferase: AAQM_0790.
Adenosine <=> Adenine. Adenosine + Orthophosphate <=> Adenine + alpha-D-Ribose 1-phosphate (R01561, EC 2.4.2.1). Catalysed by purine-nucleoside/S-methyl-5'-thioadenosine phosphorylase / adenosine deaminase: AAQM_1322; purine/pyrimidine-nucleoside phosphorylase: AAQM_0863, AAQM_1582.
AMP <=> Adenine. AMP + Diphosphate <=> Adenine + 5-Phospho-alpha-D-ribose 1-diphosphate (R00190, EC 2.4.2.7). Catalysed by adenine phosphoribosyltransferase: apt (AAQM_1759).
P1,P4-Bis(5'-adenosyl)tetraphosphate <=> ADP. ADP + ATP <=> Orthophosphate + P1,P4-Bis(5'-adenosyl)tetraphosphate (R00126, EC 2.7.7.53). Catalysed by ATP adenylyltransferase: AAQM_0790.
3',5'-Cyclic AMP <=> AMP. 3',5'-Cyclic AMP + H2O <=> AMP (R00191, EC 3.1.4.17). Catalysed by 3',5'-cyclic-nucleotide phosphodiesterase: AAQM_0426.
dATP <=> dADP. dATP + Pyruvate <=> dADP + Phosphoenolpyruvate (R01138, EC 2.7.1.40). Catalysed by pyruvate kinase: pykF.
dADP <=> dAMP. ATP + dAMP <=> ADP + dADP (R01547, EC 2.7.4.3). Catalysed by adenylate kinase: adkII, adk.
dAMP <=> Deoxyadenosine. dAMP + H2O <=> Deoxyadenosine + Orthophosphate (R02088, EC 3.1.3.5). Catalysed by 5'/3'-nucleotidase: umpG.
ATP <=> dATP. ATP + Formate <=> dATP + CO2 + H2O (R11634, EC 1.1.98.6). Catalysed by ribonucleoside-triphosphate reductase (formate): nrdD2.
1-(5'-Phosphoribosyl)-5-amino-4-imidazolecarboxamide <=> 5-Amino-4-imidazolecarboxyamide. 1-(5'-Phosphoribosyl)-5-amino-4-imidazolecarboxamide + Diphosphate <=> 5-Amino-4-imidazolecarboxyamide + 5-Phospho-alpha-D-ribose 1-diphosphate (R04378, EC 2.4.2.7). Catalysed by adenine phosphoribosyltransferase: apt.
Dimethylallyl diphosphate <=> tRNA containing 6-isopentenyladenosine. Dimethylallyl diphosphate + tRNA adenine <=> Diphosphate + tRNA containing 6-isopentenyladenosine (R01122, EC 2.5.1.75). Catalysed by tRNA dimethylallyltransferase: miaA (AAQM_0077).
2-Oxobutanoate <=> Propanoyl-CoA. 2 Oxidized ferredoxin + 2-Oxobutanoate + CoA <=> 2 Reduced ferredoxin + Propanoyl-CoA + CO2 + 2 H+ (R01199, EC 1.2.7.1). Catalysed by pyruvate ferredoxin oxidoreductase alpha subunit: porA; pyruvate ferredoxin oxidoreductase beta subunit: porB; pyruvate ferredoxin oxidoreductase delta subunit: porD.
D-Fructose 1-phosphate <=> Glycerone phosphate. D-Fructose 1-phosphate <=> Glycerone phosphate + D-Glyceraldehyde (R02568, EC 4.1.2.13). Catalysed by fructose-bisphosphate aldolase, class II: fbaA.
CTP <=> CMP. CTP + H2O <=> CMP + Diphosphate (R00515, EC 3.6.1.-). Catalysed by nucleoside triphosphate pyrophosphatase: maf (AAQM_2278).
CMP <=> Cytidine. CMP + H2O <=> Cytidine + Orthophosphate (R00511, EC 3.1.3.5). Catalysed by 5'/3'-nucleotidase: umpG.
Cytidine <=> Cytosine. Cytidine + Orthophosphate <=> Cytosine + alpha-D-Ribose 1-phosphate (R02296, EC 2.4.2.2). Catalysed by purine/pyrimidine-nucleoside phosphorylase: AAQM_0863, AAQM_1582.
dUDP <=> dUMP. ATP + dUMP <=> ADP + dUDP (R02098, EC 2.7.4.9). Catalysed by dTMP kinase: tmk.
dUMP <=> dCMP. dCMP + H2O <=> dUMP + Ammonia (R01663, EC 3.5.4.12). Catalysed by dCMP deaminase: AAQM_0037.
dUTP <=> UTP. UTP + Formate <=> dUTP + CO2 + H2O (R11635, EC 1.1.98.6). Catalysed by ribonucleoside-triphosphate reductase (formate): nrdD2.
CTP <=> dCTP. CTP + Formate <=> dCTP + CO2 + H2O (R11636, EC 1.1.98.6). Catalysed by ribonucleoside-triphosphate reductase (formate): nrdD2.
Glutaconyl-1-CoA <=> Crotonoyl-CoA. Glutaconyl-1-CoA <=> Crotonoyl-CoA + CO2 (R03028, EC 1.3.8.6, 7.2.4.5). Catalysed by carboxybiotin decarboxylase: oadB1, oadB2.
L-Serine <=> 5,10-Methylenetetrahydromethanopterin. L-Serine + 5,6,7,8-Tetrahydromethanopterin <=> 5,10-Methylenetetrahydromethanopterin + Glycine + H2O (R09099, EC 2.1.2.1). Catalysed by glycine hydroxymethyltransferase: glyA2, glyA3, glyA1.
Chitobiose <=> N-Acetyl-D-glucosamine. Chitobiose + H2O <=> 2 N-Acetyl-D-glucosamine (R00022, EC 3.2.1.52). Catalysed by beta-N-acetylhexosaminidase: AAQM_1551.
Uroporphyrinogen I <=> Coproporphyrinogen I. Uroporphyrinogen I <=> Coproporphyrinogen I + 4 CO2 (R04972, EC 4.1.1.37). Catalysed by uroporphyrinogen decarboxylase: hemE.
Hydroxyproline <=> L-1-Pyrroline-3-hydroxy-5-carboxylate. Hydroxyproline + NAD+ <=> L-1-Pyrroline-3-hydroxy-5-carboxylate + NADH + H+ (R03291, EC 1.5.1.2). Catalysed by pyrroline-5-carboxylate reductase: proC.
Hydroxyproline <=> L-1-Pyrroline-3-hydroxy-5-carboxylate. Hydroxyproline + NADP+ <=> L-1-Pyrroline-3-hydroxy-5-carboxylate + NADPH + H+ (R03293, EC 1.5.1.2). Catalysed by pyrroline-5-carboxylate reductase: proC.
alpha-D-Ribose 1-phosphate <=> D-Ribose 5-phosphate (R01057, EC 5.4.2.2). Catalysed by phosphomannomutase / phosphoglucomutase: AAQM_0856, AAQM_1928.
UMP <=> UTP. UTP + H2O <=> UMP + Diphosphate (R00662, EC 3.6.1.-). Catalysed by nucleoside triphosphate pyrophosphatase: maf; UTP pyrophosphatase: AAQM_0363.
UMP <=> Uridine. UMP + H2O <=> Uridine + Orthophosphate (R00963, EC 3.1.3.5). Catalysed by 5'/3'-nucleotidase: umpG.
UMP <=> Uracil. UMP + Diphosphate <=> Uracil + 5-Phospho-alpha-D-ribose 1-diphosphate (R00966, EC 2.4.2.9). Catalysed by uracil phosphoribosyltransferase: upp (AAQM_0872).
Thiamin diphosphate <=> Thiamin triphosphate. Thiamin diphosphate + ADP <=> Thiamin triphosphate + AMP (R11319, EC 2.7.4.3). Catalysed by adenylate kinase: adkII, adk.
Inositol 1-phosphate <=> myo-Inositol. Inositol 1-phosphate + H2O <=> myo-Inositol + Orthophosphate (R01185, EC 3.1.3.25). Catalysed by myo-inositol-1(or 4)-monophosphatase: suhB, AAQM_1995.
2-Polyprenyl-6-methoxy-1,4-benzoquinone <=> 2-Polyprenyl-3-methyl-6-methoxy-1,4-benzoquinone. 2-Polyprenyl-6-methoxy-1,4-benzoquinone + S-Adenosyl-L-methionine <=> 2-Polyprenyl-3-methyl-6-methoxy-1,4-benzoquinone + S-Adenosyl-L-homocysteine (R08774). Catalysed by demethylmenaquinone methyltransferase / 2-methoxy-6-polyprenyl-1,4-benzoquinol methylase: ubiE.
meso-2,6-Diaminoheptanedioate <=> UDP-N-acetylmuramoyl-L-alanyl-gamma-D-glutamyl-meso-2,6-diaminopimelate. ATP + UDP-N-acetylmuramoyl-L-alanyl-D-glutamate + meso-2,6-Diaminoheptanedioate <=> ADP + Orthophosphate + UDP-N-acetylmuramoyl-L-alanyl-gamma-D-glutamyl-meso-2,6-diaminopimelate (R02788, EC 6.3.2.13). Catalysed by UDP-N-acetylmuramoyl-L-alanyl-D-glutamate--2,6-diaminopimelate ligase: murE (AAQM_0568).

The pathway described above: Metabolic pathways - Arcobacter aquimarinus
KEGG pathway aaqi01100
